Galactose metabolism in Escherichia coli H397
Subsystem of AGORA2 Escherichia coli H397, a genome-scale metabolic model of Escherichia coli H397, version 2.01. It holds 15 reactions and 24 genes.

1. galactose-6-phosphate isomerase, EC 5.3.1.26
   6-Phospho-D-galactose <=> D-Tagatose 6-phosphate  (cytosol)
   Genes: WP_000151734.1 or ESPG_RS11710
   MetaNetX MNXR55526

2. Galactitol-1-phosphate dehydrogenase, EC 1.1.1.251
   Galactitol 1-phosphate + NAD+ <=> H+ + NADH + D-Tagatose 6-phosphate  (cytosol)
   Genes: (WP_000844241.1 or ESPG_RS21710) or (WP_000844241.1 or ESPG_RS21710)
   MetaNetX MNXR2713

3. galactonate dehydratase, EC 4.2.1.6
   D-Galactonate => 2-Dehydro-3-deoxy-D-galactonate + H2O  (cytosol)
   Genes: ESPG_RS02945 or ESPG_RS02945
   MetaNetX MNXR2500

4. 2-dehydro-3-deoxygalactonokinase, EC 2.7.1.58
   2-Dehydro-3-deoxy-D-galactonate + ATP => 2-Dehydro-3-deoxy-D-galactonate 6-phosphate + ADP + H+  (cytosol)
   Genes: ESPG_RS02935 or ESPG_RS01050
   MetaNetX MNXR33792

5. 2-dehydro-3-deoxy-6-phosphogalactonate aldolase, EC 4.1.2.21
   2-Dehydro-3-deoxy-D-galactonate 6-phosphate <=> Glyceraldehyde 3-phosphate + Pyruvate  (cytosol)
   Genes: (ESPG_RS01055 or ESPG_RS02940) or ESPG_RS06145
   MetaNetX MNXR55208

6. Tagatose-bisphosphate aldolase, EC 4.1.2.40
   D-Tagatose 1,6-biphosphate <=> Dihydroxyacetone phosphate + Glyceraldehyde 3-phosphate  (cytosol)
   Genes: ESPG_RS05805
   MetaNetX MNXR51075

7. galactitol-1-phosphate:NAD+ oxidoreductase
   Galactitol 1-phosphate + NAD+ <=> L-Tagatose 6-phosphate + NADH  (cytosol)
   Genes: WP_000844241.1 or ESPG_RS21710

8. 3-Ketolactose galactohydrolase
   3-Ketolactose + H2O <=> 3-Keto-beta-D-galactose + beta D-glucose  (cytosol)
   Genes: WP_000177872.1 or ESPG_RS16990

9. b-galactosidase, EC 3.2.1.23
   H2O + Lactose => D-Galactose + D-glucose  (cytosol)
   Genes: (ESPG_RS16990 or WP_000177872.1) or (ESPG_RS16990 or WP_000177872.1)
   MetaNetX MNXR93705

10. Galactokinase, EC 2.7.1.6
   ATP + D-Galactose => ADP + D-galactopyranose 1-phosphate + H+  (cytosol)
   Genes: WP_000053414.1 or ESPG_RS15275
   MetaNetX MNXR32659

11. Galactose-1-Phosphate Uridylyltransferase, EC 2.7.7.10, 2.7.7.64
   D-galactopyranose 1-phosphate + H+ + UTP <=> Diphosphate + UDP-D-galactose(2-)  (cytosol)
   Genes: ESPG_RS15270 or WP_000191502.1
   Rhea 14212; KEGG R00502; MetaNetX MNXR100014

12. UDPglucose 4-Epimerase, EC 5.1.3.2
   UDPglucose <=> UDP-D-galactose(2-)  (cytosol)
   Genes: WP_001265445.1 or ESPG_RS15265
   KEGG R00291; MetaNetX MNXR105057

13. UDPglucose-Hexose-1-Phosphate Uridylyltransferase, EC 2.7.7.12
   D-galactopyranose 1-phosphate + UDPglucose <=> D-Glucose 1-phosphate + UDP-D-galactose(2-)  (cytosol)
   KEGG R00955; MetaNetX MNXR105090

14. UTP-Glucose-1-Phosphate Uridylyltransferase, EC 2.7.7.9
   D-Glucose 1-phosphate + H+ + UTP <=> Diphosphate + UDPglucose  (cytosol)
   Genes: ESPG_RS21470 or ESPG_RS12720 or WP_000183060.1 or WP_000719002.1
   MetaNetX MNXR69105

15. 1,4-Lactone hydroxyacylhydrolase
   1,4-Lactone + H2O <=> 4-Hydroxyacid + H+  (cytosol)
   Genes: WP_000635525.1

Genes: ESPG_RS02935, ESPG_RS01050, ESPG_RS01055, ESPG_RS02940, ESPG_RS06145, WP_000151734.1, ESPG_RS11710, ESPG_RS02945, WP_000053414.1, ESPG_RS15275, ESPG_RS15270, WP_000191502.1, ESPG_RS21470, ESPG_RS12720, WP_000183060.1, WP_000719002.1, WP_000844241.1, ESPG_RS21710, WP_000177872.1, ESPG_RS16990, WP_000635525.1, ESPG_RS05805, WP_001265445.1, ESPG_RS15265